Path2Models BMID000000142151: Nitrogen metabolism
Organism: Treponema pallidum subsp. pallidum (strain Chicago)
4 reactions and 1 gene.
The model assigns no subsystems; reactions are grouped by the KEGG pathway of their KEGG reaction, so a group may be only a fragment of its pathway. Arrows are two-way because the pipeline did not curate directions.

reaction | equation | compartment | EC | gene rule | PMID
L-Glutamate:NADP+ oxidoreductase (transaminating) | H(+) + 2-oxoglutarate + L-glutamine zwitterion + NADPH ⇌ NADP(+) + 2 L-glutamate | intracellular | 1.4.1.13 | TPChic_0735 | -
L-glutamate:NAD+ oxidoreductase (transaminating) | H(+) + NADH(2-) + 2-oxoglutarate + L-glutamine zwitterion ⇌ NAD(+) + 2 L-glutamate | intracellular | 1.4.1.14 | TPChic_0735 | -
L-glutamate:NAD+ oxidoreductase (deaminating) | H2O + NAD(+) + L-glutamate ⇌ H(+) + NADH(2-) + NH4(+) + 2-oxoglutarate | intracellular | 1.4.1.2, 1.4.1.3, 1.4.1.4 | TPChic_0735 | -
L-Glutamate:NADP+ oxidoreductase (deaminating) | H2O + NADP(+) + L-glutamate ⇌ H(+) + NH4(+) + 2-oxoglutarate + NADPH | intracellular | 1.4.1.13, 1.4.1.2, 1.4.1.3, 1.4.1.4 | TPChic_0735 | -